Methionine and cysteine metabolism in Enterococcus faecalis UAA907
Subsystem of AGORA2 Enterococcus faecalis UAA907, a genome-scale metabolic model of Enterococcus faecalis UAA907, version 2.01. It holds 12 reactions and 17 genes.

1. S-adenosylhomocysteine nucleosidase reversible, EC 3.2.2.9
   S-Adenosyl-L-homocysteine + Water ⇌ Adenine + S-Ribosyl-L-homocysteine  (cytosol)
   Genes: SCS_RS14960 and SCS_RS14960
   MetaNetX MNXR579

2. S-ribosylhomocysteine cleavage enzyme, EC 4.4.1.21
   S-Ribosyl-L-homocysteine → 4,5-dihydroxy-2,3-pentanedione + L-homocysteine  (cytosol)
   Genes: SCS_RS09215
   MetaNetX MNXR4623

3. Cystathionine Beta-Synthase, EC 4.2.1.22
   L-homocysteine + L-serine → L-cystathionine + Water  (cytosol)
   Genes: 1157376.3.1538_5.peg or 1157376.3.299_8.peg
   Rhea 10115; KEGG R01290; MetaNetX MNXR97019

4. Cystathionine G-Lyase, EC 4.4.1.1
   L-cystathionine + Water → 2-Oxobutanoate + L-cysteine + Ammonium  (cytosol)
   Genes: SCS_RS04930
   Rhea 14008; KEGG R01001; MetaNetX MNXR97012

5. Cysteine Desulfhydrase, EC 4.4.1.1
   L-cysteine + Water → Hydrogen sulfide + Ammonium + Pyruvate  (cytosol)
   Genes: SCS_RS04930 or (SCS_RS17315 or SCS_RS15690)
   MetaNetX MNXR82085

6. cysteine synthase, EC 2.5.1.47
   O-Acetyl-L-serine + Hydrogen sulfide → Acetate + L-cysteine + proton  (cytosol)
   Genes: 1157376.3.1538_5.peg or 1157376.3.299_8.peg
   MetaNetX MNXR30965

7. cysteine synthase (Thiosulfate), EC 2.5.1.47
   O-Acetyl-L-serine + Reduced thioredoxin + thiosulfate(2-) ⇌ Acetate + L-cysteine + proton + Sulfite + Oxidized thioredoxin  (cytosol)
   Genes: SCS_RS11170
   MetaNetX MNXR82091

8. L-methionine-S-oxide reductase, reversible, EC 1.8.4.13, 1.8.4.14
   L-Methionine Sulfoxide + Reduced thioredoxin ⇌ Water + L-methionine + Oxidized thioredoxin  (cytosol)
   Genes: SCS_RS11620
   MetaNetX MNXR83306

9. Methionine Adenosyltransferase, EC 2.5.1.6
   ATP + Water + L-methionine → S-Adenosyl-L-methionine + hydrogenphosphate + Diphosphate  (cytosol)
   Genes: SCS_RS06365
   Rhea 21083; KEGG R00177; MetaNetX MNXR101407

10. cystathionine b-lyase, EC 4.4.1.8
   L-cystathionine + Water → L-homocysteine + Ammonium + Pyruvate  (cytosol)
   Genes: 1157376.3.2423_18.peg
   MetaNetX MNXR93712

11. Serine acetyltransferase (EC 2.3.1.30)
   Acetyl-CoA + L-serine → O-Acetyl-L-serine + Coenzyme A  (cytosol)
   Genes: 1157376.3.106_1.peg or 1157376.3.1106_3.peg
   MetaNetX MNXR4808

12. L-Serine Ammonia-Lyase Ec:4.3.1.17
   L-serine → Ammonium + Pyruvate  (cytosol)
   Genes: (SCS_RS15080 or SCS_RS04165) and (SCS_RS04170 or SCS_RS15085)
   MetaNetX MNXR84190